One subsystem of 2702.98 (emmamglass/bacterialvaginosis_interactions), a genome-scale metabolic model of Gardnerella vaginalis: 3 reactions and 6 genes.
The model file names no subsystems; reactions are grouped by the subsystem or pathway that their identifiers have in BiGG, VMH, KEGG or MetaCyc, so a group may be only a fragment of its pathway.
The model names genes by KEGG entries, such as mmob:F6R98_04795. These are probably homologs, not this organism's own genes.

reaction | equation | compartment | EC | gene rule | PMID
reduced ferredoxin:dinitrogen oxidoreductase (ATP-hydrolysing) | N2 + 8 Reducedferredoxin + 16 H2O + 16 ATP <-> 8 Oxidizedferredoxin + H2 + 16 ADP + 16 Phosphate + 2 NH3 + 6 H+ | cytosol | 1.18.6.1 | mmob:F6R98_04795 or cyp:PCC8801_1785 | -
ATP:carbamate phosphotransferase | Carbamate + ATP <-> ADP + Carbamoylphosphate | cytosol | 2.7.2.2 | gvg:HMPREF0421_20757 or gvg:HMPREF0421_20758 or haxi:HAALTHF_04080n | -
ammonium-hydroxide:NADP+ oxidoreductase | Nitrite + 3 NADH + 4 H+ -> NH4OH + H2O + 3 NAD | cytosol | 1.7.1.4 | mah:MEALZ_2286 | -

Subsystem: Nitrogen metabolism